5'-deoxyadenosine degradation II in an organism or community that the file does not name
Subsystem of Leptolyngbya_sp.O-77 (paromita98/RECONSTRUCTION-OF-GENOME-SCALE-METABOLIC-MODEL), a genome-scale metabolic model of an organism or community that the file does not name. It holds 3 reactions and 1 gene.

1. 5-Methylthio-5-deoxy-D-ribose-1-phosphate ketol-isomerase, EC 5.3.1.23
   methylthioribose-1-phosphate ⇌ methylthioribulose-1-phosphate  (cytosol)
   Genes: NZ_AP017367_1_1803178_1804215

2. S-methyl-5-thioribose-1-phosphate isomerase, EC 5.3.1.23
   5-Deoxyribose-1-phosphate ⇌ 5-deoxy-D-ribulose-1-phosphate-c0  (cytosol)
   Genes: NZ_AP017367_1_1803178_1804215

3. 5-deoxyribulose-1-phosphate aldolase, EC 4.1.2.62
   5-deoxy-D-ribulose-1-phosphate-c0 ⇌ Acetaldehyde + Glycerone-phosphate  (cytosol)